One subsystem of 2015_07_31_model (marichards/methanococcus), a genome-scale metabolic model of an organism or community that the file does not name: 7 reactions and 2 genes.

- H + L-Tyrosine → CO2 + Tyramine in the cytosol. L-Tyrosine carboxylase (EC 4.1.1.25, 4.1.1.28), encoded by mmp0131.
- ATP + L-Glutamate + Tyramine → H + Phosphate + ADP + gamma-Glutamyl-tyramine in the cytosol. Tyramine-glutamate ligase, no gene assigned.
- gamma-Glutamyl-tyramine + 5-(aminomethyl)-3-furanmethanol-pyrophosphate → PPi + 4((4-(2-aminoethyl)phenoxy)methyl)-2-furanmethanamine in the cytosol. 5-(aminomethyl)-3-furanmethanol-pyrophosphate condensation, no gene assigned.
- 3 L-Glutamate + H2 + 4((4-(2-aminoethyl)phenoxy)methyl)-2-furanmethanamine → 2 H2O + 2 NH3 + Methanofuran in the cytosol. Methanofuran synthase, no gene assigned.
- Glycerone-phosphate + Glyceraldehyde3-phosphate → H + 2 H2O + Phosphate + 4-(hydroxymethyl)-2-furancarboxaldehyde-phosphate in the cytosol. Tyramine-glutamate ligase, encoded by mmp0708.
- L-Alanine + 4-(hydroxymethyl)-2-furancarboxaldehyde-phosphate → Pyruvate + 5-(aminomethyl)-3-furanmethanol-phosphate in the cytosol. 4-HCF-P:alanine aminotransferase, no gene assigned.
- ATP + 5-(aminomethyl)-3-furanmethanol-phosphate → ADP + 5-(aminomethyl)-3-furanmethanol-pyrophosphate in the cytosol. 5-(aminomethyl)-3-furanmethanol-phosphate phosphorylase, no gene assigned.

Subsystem: Methanofuran Biosynthesis